Diterpenoid biosynthesis in an organism or community that the file does not name
Subsystem of Model Exported from COBRA Toolbox (emilpaulitz/PCM), a genome-scale metabolic model of an organism or community that the file does not name. It holds 6 reactions and 2 genes.

1. 9alpha-copalyl-diphosphate lyase (decyclizing), EC 5.5.1.14
   3 H+, proton + Geranylgeranyl_diphosphate -> 9alpha-Copalyl diphosphate  (chloroplast)
   Note: Imported from aragem model, gpr from Uniprot

2. 9alpha-copalyl-diphosphate diphosphate-lyase (9beta-pimara-7,15-diene-forming), EC 4.2.3.35
   9alpha-Copalyl diphosphate -> Diphosphate, Pyrophosphate + 3 H+, proton + 9beta-Pimara-7,15-diene  (chloroplast)
   Note: Imported from aragem model, gpr from Uniprot

3. ent-copalyl-diphosphate lyase, EC 5.5.1.13
   3 H+, proton + Geranylgeranyl_diphosphate -> ent-Copalyl diphosphate  (chloroplast)
   Genes: At4g02780
   Note: Imported from aragem model, gpr from Uniprot

4. ent-copalyl-diphosphate diphosphate-lyase [ent-sandaracopimara-8(14),15-diene-forming], EC 4.2.3.29
   ent-Copalyl diphosphate -> Diphosphate, Pyrophosphate + 3 H+, proton + (+)-Sandaracopimaradiene  (chloroplast)
   Note: Imported from aragem model, gpr from Uniprot

5. ent-copalyl-diphosphate diphosphate-lyase (cyclizing, ent-isokaurene-forming), EC 4.2.3.103
   ent-Copalyl diphosphate -> Diphosphate, Pyrophosphate + 3 H+, proton + ent-Isokaurene  (chloroplast)
   Note: Imported from aragem model, gpr from Uniprot

6. ent-copalyl-diphosphate diphosphate-lyase, EC 4.2.3.19
   ent-Copalyl diphosphate -> Diphosphate, Pyrophosphate + 3 H+, proton + ent-Kaurene  (chloroplast)
   Genes: At1g79460
   Note: Imported from aragem model, gpr from Uniprot

Genes: At1g79460, At4g02780